One subsystem of Path2Models BMID000000141680, a genome-scale metabolic model of Magnetospirillum magneticum (strain AMB-1 / ATCC 700264): 9 reactions and 14 genes.
The model assigns no subsystems; reactions are grouped by the KEGG pathway of their KEGG reaction, so a group may be only a fragment of its pathway. Arrows are two-way because the pipeline did not curate directions.

1. Hydrogen selenide:NADP+ oxidoreductase, EC 1.8.1.2, 1.8.1.9
   2 H(+) + 3 H2O + 3 NADP(+) + hydrogen selenide <-> 5 H(+) + selenous acid + 3 NADPH  (intracellular)
   Genes: amb0663 or amb3892

2. R09367
   H(+) + selenous acid + 4 glutathione <-> glutathione disulfide(2-) + 3 H2O + selenodiglutathione(2-)  (intracellular)

3. L-selenocysteine selenide-lyase (L-alanine-forming), EC 4.4.1.16
   H(+) + L-alanine zwitterion + an oxidized electron acceptor + hydrogen selenide <-> AH2 + L-selenocysteine zwitterion  (intracellular)
   Genes: amb1849 or amb2879 or MetaCyc_GJNU_2912_MONOMER

4. ATP:selenate adenylyltransferase, EC 2.7.7.4
   2 H(+) + selenic acid + ATP <-> 2 H(+) + diphosphate(3-) + adenosine 5'-phosphoselenate  (intracellular)
   Genes: amb2211 or amb2212 or MetaCyc_GJNU_2236_MONOMER

5. Selenomethionine:tRNAMet ligase (AMP-forming), EC 6.1.1.10
   diphosphate(3-) + AMP + Sem-tRNA(Met) <-> L-selenomethionine + ATP + tRNA(Met)  (intracellular)
   Genes: amb2448

6. 5-methyltetrahydropteroyltri-L-glutamate:L-selenohomocysteine Se-methyltransferase, EC 2.1.1.13, 2.1.1.14
   5 H(+) + L-selenomethionine + tetrahydropteroyltri-L-glutamate(4-) <-> 5 H(+) + selenohomocysteine + 5-methyltetrahydropteroyltri-L-glutamate(4-)  (intracellular)
   Genes: amb0429

7. Selenocystathionine L-homocysteine-lyase (deaminating), EC 4.4.1.8
   2 H(+) + NH4(+) + pyruvate + selenohomocysteine <-> 2 H(+) + L-selenocystathionine + H2O  (intracellular)
   Genes: amb1294 or MetaCyc_GJNU_1310_MONOMER or MetaCyc_GJNU_1870_MONOMER or MetaCyc_GJNU_4275_MONOMER

8. Se-methyl-L-selenocysteine methaneselenol-lyase (deaminating; pyruvate-forming), EC 4.4.1.16
   H2O + Se-methyl-L-selenocysteine zwitterion <-> NH4(+) + pyruvate + methylselenol  (intracellular)
   Genes: amb1849 or amb2879

9. methaneselenol:NADP+ oxidoreductase, EC 1.8.1.9
   2 H2O + 2 NADP(+) + methylselenol <-> 2 H(+) + Methylselenic acid + 2 NADPH  (intracellular)
   Genes: amb0663 or amb3892

Subsystem: Selenocompound metabolism